One subsystem of Lactobacillus rhamnosus strain 214_LRHA (Tjmoutinho/Lactobacillus), a genome-scale metabolic model of Lacticaseibacillus rhamnosus: 15 reactions and 18 genes.
The model file names no subsystems; reactions are grouped by the subsystem or pathway that their identifiers have in BiGG, VMH, KEGG or MetaCyc, so a group may be only a fragment of its pathway.

1. ATP:L-arabinose 1-phosphotransferase, EC 2.7.1.46
   ATP + L-Arabinose <=> ADP + H+ + beta-L-Arabinose 1-phosphate  (cytosol)
   Genes: 47715__SBML_DOTfSBML_DOT__peg_._2101 or 47715__SBML_DOTfSBML_DOT__peg_._2106

2. CDP-3,6-dideoxy-D-glucose 2-epimerase, EC 5.1.3.10
   CDPparatose <=> CDPtyvelose  (cytosol)
   Genes: 47715__SBML_DOTfSBML_DOT__peg_._1619 or 47715__SBML_DOTfSBML_DOT__peg_._1620

3. N-Acetyl-D-glucosamine 1-phosphate 1,6-phosphomutase, EC 5.4.2.3
   N-Acetyl-D-glucosamine 6-phosphate <=> N-Acetyl-D-glucosamine1-phosphate  (cytosol)
   Genes: 47715__SBML_DOTfSBML_DOT__peg_._1107

4. UTP:N-acetyl-alpha-D-glucosamine-1-phosphate uridylyltransferase, EC 2.7.7.23
   UTP + N-Acetyl-D-glucosamine1-phosphate <=> PPi + UDP-N-acetylglucosamine  (cytosol)
   Genes: (47715__SBML_DOTfSBML_DOT__peg_._429 and 47715__SBML_DOTfSBML_DOT__peg_._429) or 47715__SBML_DOTfSBML_DOT__peg_._627

5. UDP-N-acetyl-D-glucosamine 2-epimerase, EC 3.2.1.183, 5.1.3.14
   H2O + UDP-N-acetylglucosamine => UDP + N-Acetyl-D-mannosamine  (cytosol)
   Genes: 47715__SBML_DOTfSBML_DOT__peg_._1619 or 47715__SBML_DOTfSBML_DOT__peg_._1620

6. UDP-N-acetyl-D-glucosamine 4-epimerase, EC 5.1.3.2, 5.1.3.7
   UDP-N-acetylglucosamine <=> UDP-N-acetyl-D-galactosamine  (cytosol)
   Genes: 47715__SBML_DOTfSBML_DOT__peg_._1460 or 47715__SBML_DOTfSBML_DOT__peg_._682

7. UDP-N-acetyl-D-glucosamine 2-epimerase, EC 5.1.3.14
   UDP-N-acetylglucosamine <=> UDP-N-acetyl-D-mannosamine  (cytosol)
   Genes: 47715__SBML_DOTfSBML_DOT__peg_._1619 or 47715__SBML_DOTfSBML_DOT__peg_._1620

8. Phosphoenolpyruvate:UDP-N-acetyl-D-glucosamine 1-carboxyvinyl-transferase, EC 2.5.1.7
   UDP-N-acetylglucosamine + Phosphoenolpyruvate <=> Phosphate + UDP-N-acetylglucosamine enolpyruvate  (cytosol)
   Genes: 47715__SBML_DOTfSBML_DOT__peg_._2910

9. UDP-N-acetylmuramate:NADP+ oxidoreductase, EC 1.1.1.158, 1.3.1.98
   NADP + UDP-MurNAc <=> NADPH + H+ + UDP-N-acetylglucosamine enolpyruvate  (cytosol)
   Genes: 47715__SBML_DOTfSBML_DOT__peg_._1257

10. N-Acetyl-D-glucosamine-6-phosphate amidohydrolase, EC 3.5.1.25
   H2O + N-Acetyl-D-glucosamine 6-phosphate <=> Acetate + D-Glucosamine phosphate  (cytosol)
   Genes: 47715__SBML_DOTfSBML_DOT__peg_._1120 or 47715__SBML_DOTfSBML_DOT__peg_._2231

11. D-glucosamine-6-phosphate aminohydrolase (ketol isomerizing), EC 3.5.99.6
   H2O + D-Glucosamine phosphate => NH3 + D-fructose-6-phosphate  (cytosol)
   Genes: 47715__SBML_DOTfSBML_DOT__peg_._1986

12. D-Glucosamine 1-phosphate 1,6-phosphomutase, EC 5.4.2.10
   D-Glucosamine1-phosphate <=> D-Glucosamine phosphate  (cytosol)
   Genes: 47715__SBML_DOTfSBML_DOT__peg_._1078 or 47715__SBML_DOTfSBML_DOT__peg_._1240

13. UDP-glucose 4,6-hydro-lyase (UDP-4-dehydro-6-deoxy-D-glucose-forming), EC 4.2.1.76
   UDP-glucose <=> H2O + UDP-4-oxo-6-deoxy-D-glucose  (cytosol)
   Genes: 47715__SBML_DOTfSBML_DOT__peg_._959

14. Acetyl-CoA:D-glucosamine-1-phosphate N-acetyltransferase, EC 2.3.1.157
   Acetyl-CoA + D-Glucosamine1-phosphate => CoA + H+ + N-Acetyl-D-glucosamine1-phosphate  (cytosol)
   Genes: 47715__SBML_DOTfSBML_DOT__peg_._429 and 47715__SBML_DOTfSBML_DOT__peg_._429

15. ATP:D-galacturonate 1-phosphotransferase, EC 2.7.1.44
   ATP + D-Galacturonate <=> ADP + H+ + D-Galacturonate 1-phosphate  (cytosol)
   Genes: 47715__SBML_DOTfSBML_DOT__peg_._17

Genes: 47715__SBML_DOTfSBML_DOT__peg_._2101, 47715__SBML_DOTfSBML_DOT__peg_._2106, 47715__SBML_DOTfSBML_DOT__peg_._1619, 47715__SBML_DOTfSBML_DOT__peg_._1620, 47715__SBML_DOTfSBML_DOT__peg_._1460, 47715__SBML_DOTfSBML_DOT__peg_._682, 47715__SBML_DOTfSBML_DOT__peg_._1107, 47715__SBML_DOTfSBML_DOT__peg_._1120, 47715__SBML_DOTfSBML_DOT__peg_._2231, 47715__SBML_DOTfSBML_DOT__peg_._1986, 47715__SBML_DOTfSBML_DOT__peg_._959, 47715__SBML_DOTfSBML_DOT__peg_._1257, 47715__SBML_DOTfSBML_DOT__peg_._2910, 47715__SBML_DOTfSBML_DOT__peg_._429, 47715__SBML_DOTfSBML_DOT__peg_._17, 47715__SBML_DOTfSBML_DOT__peg_._1078, 47715__SBML_DOTfSBML_DOT__peg_._1240, 47715__SBML_DOTfSBML_DOT__peg_._627

Subsystem: Amino sugar and nucleotide sugar metabolism